Respiration in Helicobacter pylori Hp P 11
Subsystem of AGORA2 Helicobacter pylori Hp P 11, a genome-scale metabolic model of Helicobacter pylori Hp P 11, version 2.01. It holds 6 reactions and 6 genes.
Reactions are grouped by the subsystem they have in other AGORA2 strains.

- ADP [cytoplasm] + 4 H+ [periplasm] + phosphate [cytoplasm] -> ATP [cytoplasm] + H2O [cytoplasm] + 3 H+ [cytoplasm]. ATP synthase (four protons for one ATP), periplasmatic, no gene assigned.
- 2 Ferrocytochrome C + 2 H+ + 0.5 O2 -> 2 Ferricytochrome c + H2O in the cytoplasm. cytochrome-c oxidase (2 protons) (EC 1.9.3.1), encoded by AYS06_RS00865 or AYS06_RS00860 or AYS06_RS00855 or AYS06_RS00850.
- 4 H+ [cytoplasm] + Menaquinol 8 [cytoplasm] + 0.5 O2 [cytoplasm] -> H2O [cytoplasm] + 4 H+ [periplasm] + Menaquinone 8 [cytoplasm]. Cytochrome oxidase, proton pump (Menaquinol), periplasmatic, no gene assigned.
- 2 Fe2+ + H+ + NAD+ <-> 2 Fe3+ + NADH in the cytoplasm. Fe2 NAD oxidoreductase, encoded by AYS06_RS01435.
- H+ + NADH + Riboflavin -> NAD+ + Reduced riboflavin in the cytoplasm. flavin reductase (NAD) (EC 1.5.1.36, 1.5.1.41), encoded by AYS06_RS04170.
- 4.5 H+ [cytoplasm] + NADH [cytoplasm] + Ubiquinone-8 [cytoplasm] -> 3.5 H+ [periplasm] + NAD+ [cytoplasm] + Ubiquinol-8 [cytoplasm]. NADH dehydrogenase (ubiquinone-8 & 3.5 protons), periplasmatic, no gene assigned.